A KEGG organism pathway
Organism: Burkholderia savannae (Prokaryotes > Bacteria > Betaproteobacteria > Burkholderia)
The steps and any description are KEGG's general ones. This genome's genes are matched to them by orthology.

Reaction sequence 1:
1. Benzoate => (1R,6S)-1,6-Dihydroxycyclohexa-2,4-diene-1-carboxylate. Benzoate + NADH + H+ + Oxygen <=> (1R,6S)-1,6-Dihydroxycyclohexa-2,4-diene-1-carboxylate + NAD+ (R05621, EC 1.14.12.10). Catalysed by benzoate/toluate 1,2-dioxygenase subunit alpha: WS86_28710; benzoate/toluate 1,2-dioxygenase subunit beta: WS86_28715; benzoate/toluate 1,2-dioxygenase reductase component: WS86_28720.
2. (1R,6S)-1,6-Dihydroxycyclohexa-2,4-diene-1-carboxylate => Catechol. (1R,6S)-1,6-Dihydroxycyclohexa-2,4-diene-1-carboxylate + NAD+ <=> Catechol + NADH + CO2 + H+ (R00813, EC 1.3.1.25). Catalysed by dihydroxycyclohexadiene carboxylate dehydrogenase: benD (WS86_28725).
3. New starting compound: Toluate => cis-1,2-Dihydroxy-4-methylcyclohexa-3,5-diene-1-carboxylate. Toluate + Oxygen + NADH + H+ <=> cis-1,2-Dihydroxy-4-methylcyclohexa-3,5-diene-1-carboxylate + NAD+ (R05290, EC 1.14.12.-). Catalysed by benzoate/toluate 1,2-dioxygenase subunit alpha: WS86_28710; benzoate/toluate 1,2-dioxygenase subunit beta: WS86_28715; benzoate/toluate 1,2-dioxygenase reductase component: WS86_28720.
4. cis-1,2-Dihydroxy-4-methylcyclohexa-3,5-diene-1-carboxylate => 4-Methylcatechol. cis-1,2-Dihydroxy-4-methylcyclohexa-3,5-diene-1-carboxylate + NAD+ <=> 4-Methylcatechol + CO2 + NADH + H+ (R05292, EC 1.3.1.67). Catalysed by dihydroxycyclohexadiene carboxylate dehydrogenase: benD.
5. New starting compound: o-Toluate => 1,2-Dihydroxy-6-methylcyclohexa-3,5-dienecarboxylate. o-Toluate + Oxygen + NADH + H+ <=> 1,2-Dihydroxy-6-methylcyclohexa-3,5-dienecarboxylate + NAD+ (R05428, EC 1.14.12.-). Catalysed by benzoate/toluate 1,2-dioxygenase subunit alpha: WS86_28710; benzoate/toluate 1,2-dioxygenase subunit beta: WS86_28715; benzoate/toluate 1,2-dioxygenase reductase component: WS86_28720.
6. 1,2-Dihydroxy-6-methylcyclohexa-3,5-dienecarboxylate => 2,3-Dihydroxytoluene. 1,2-Dihydroxy-6-methylcyclohexa-3,5-dienecarboxylate + NAD+ <=> 2,3-Dihydroxytoluene + NADH + CO2 + H+ (R05314, EC 1.3.1.68). Catalysed by dihydroxycyclohexadiene carboxylate dehydrogenase: benD.
7. New starting compound: m-Methylbenzoate => 1,6-Dihydroxy-5-methylcyclohexa-2,4-dienecarboxylate. m-Methylbenzoate + NADH + Oxygen + H+ <=> 1,6-Dihydroxy-5-methylcyclohexa-2,4-dienecarboxylate + NAD+ (R05665, EC 1.14.12.-). Catalysed by benzoate/toluate 1,2-dioxygenase subunit alpha: WS86_28710; benzoate/toluate 1,2-dioxygenase subunit beta: WS86_28715; benzoate/toluate 1,2-dioxygenase reductase component: WS86_28720.
8. 1,6-Dihydroxy-5-methylcyclohexa-2,4-dienecarboxylate => 2,3-Dihydroxytoluene. 1,6-Dihydroxy-5-methylcyclohexa-2,4-dienecarboxylate + NAD+ <=> 2,3-Dihydroxytoluene + CO2 + NADH + H+ (R05309, EC 1.3.1.-). Catalysed by dihydroxycyclohexadiene carboxylate dehydrogenase: benD.

Reaction sequence 2:
1. 3,4-Dihydroxyphenylacetate => 2-Hydroxy-5-carboxymethylmuconate semialdehyde. 3,4-Dihydroxyphenylacetate + Oxygen <=> 2-Hydroxy-5-carboxymethylmuconate semialdehyde (R03303, EC 1.13.11.15). Catalysed by 3,4-dihydroxyphenylacetate 2,3-dioxygenase: WS86_22090.
2. 2-Hydroxy-5-carboxymethylmuconate semialdehyde => 5-Carboxymethyl-2-hydroxymuconate. 2-Hydroxy-5-carboxymethylmuconate semialdehyde + NAD+ + H2O <=> 5-Carboxymethyl-2-hydroxymuconate + NADH + H+ (R04418, EC 1.2.1.60). Catalysed by 5-carboxymethyl-2-hydroxymuconic-semialdehyde dehydrogenase: WS86_22085.
3. 5-Carboxymethyl-2-hydroxymuconate <=> 5-Carboxy-2-oxohept-3-enedioate (R04379, EC 5.3.3.10). Catalysed by 5-carboxymethyl-2-hydroxymuconate isomerase: WS86_22095.
4. 5-Carboxy-2-oxohept-3-enedioate => 2-Hydroxyhepta-2,4-dienedioate. 5-Carboxy-2-oxohept-3-enedioate <=> 2-Hydroxyhepta-2,4-dienedioate + CO2 (R04380, EC 4.1.1.68). Catalysed by 5-oxopent-3-ene-1,2,5-tricarboxylate decarboxylase / 2-hydroxyhepta-2,4-diene-1,7-dioate isomerase: WS86_22075, WS86_22080.
5. 2-Hydroxyhepta-2,4-dienedioate => 2-Oxohept-3-enedioate. 2-Oxohept-3-enedioate <=> 2-Hydroxyhepta-2,4-dienedioate (R04134, EC 5.3.3.-). Catalysed by 5-oxopent-3-ene-1,2,5-tricarboxylate decarboxylase / 2-hydroxyhepta-2,4-diene-1,7-dioate isomerase: WS86_22075, WS86_22080.

Reaction sequence 3:
1. Catechol => cis,cis-Muconate. Catechol + Oxygen <=> cis,cis-Muconate (R00817, EC 1.13.11.1). Catalysed by catechol 1,2-dioxygenase: WS86_28610.
2. cis,cis-Muconate <=> (S)-5-Oxo-2,5-dihydrofuran-2-acetate (R06989, EC 5.5.1.1). Catalysed by muconate cycloisomerase: WS86_28605.
3. (S)-5-Oxo-2,5-dihydrofuran-2-acetate <=> 2-Oxo-2,3-dihydrofuran-5-acetate (R06990, EC 5.3.3.4). Catalysed by muconolactone D-isomerase: WS86_28615.
4. 2-Oxo-2,3-dihydrofuran-5-acetate => 3-Oxoadipate. 2-Oxo-2,3-dihydrofuran-5-acetate + H2O <=> 3-Oxoadipate (R02991, EC 3.1.1.24). Catalysed by 3-oxoadipate enol-lactonase: WS86_30675.

Further reactions:
2-Hydroxymuconate <=> gamma-Oxalocrotonate (R03966, EC 5.3.2.6). Catalysed by 4-oxalocrotonate tautomerase: WS86_20220, WS86_28055.
4-Hydroxy-2-oxopentanoate => Pyruvate + Acetaldehyde. Acetaldehyde + Pyruvate <=> 4-Hydroxy-2-oxopentanoate (R00750, EC 4.1.3.39). Catalysed by 4-hydroxy 2-oxovalerate aldolase: WS86_28135.
Acetaldehyde => Acetyl-CoA. Acetaldehyde + CoA + NAD+ <=> Acetyl-CoA + NADH + H+ (R00228, EC 1.2.1.10). Catalysed by acetaldehyde dehydrogenase: WS86_28140.
2-Hydroxy-5-methyl-cis,cis-muconate <=> 2-Oxo-5-methyl-cis-muconate (R05389, EC 5.3.2.6). Catalysed by 4-oxalocrotonate tautomerase: WS86_20220, WS86_28055.
trans-Cinnamate => cis-3-(3-Carboxyethenyl)-3,5-cyclohexadiene-1,2-diol. trans-Cinnamate + Oxygen + NADH + H+ <=> cis-3-(3-Carboxyethenyl)-3,5-cyclohexadiene-1,2-diol + NAD+ (R06783, EC 1.14.12.19). Catalysed by 3-phenylpropionate/trans-cinnamate dioxygenase ferredoxin reductase component: WS86_23285; 3-phenylpropionate/trans-cinnamate dioxygenase ferredoxin component: WS86_23225.
trans-3-Hydroxycinnamate => trans-2,3-Dihydroxycinnamate. trans-3-Hydroxycinnamate + Oxygen + NADH + H+ <=> trans-2,3-Dihydroxycinnamate + H2O + NAD+ (R06787, EC 1.14.13.127). Catalysed by 3-(3-hydroxy-phenyl)propionate hydroxylase: WS86_04545, WS86_15345.
p-Tolualdehyde => Toluate. p-Tolualdehyde + NADP+ + H2O <=> Toluate + NADPH + H+ (R05289, EC 1.2.1.28). Catalysed by benzaldehyde dehydrogenase (NAD): WS86_14755.
2-Methylbenzaldehyde => o-Toluate. 2-Methylbenzaldehyde + NADP+ + H2O <=> o-Toluate + NADPH + H+ (R05663, EC 1.2.1.28). Catalysed by benzaldehyde dehydrogenase (NAD): WS86_14755.
3-Methylbenzaldehyde => m-Methylbenzoate. 3-Methylbenzaldehyde + NADP+ + H2O <=> m-Methylbenzoate + NADPH + H+ (R05664, EC 1.2.1.28). Catalysed by benzaldehyde dehydrogenase (NAD): WS86_14755.
Benzaldehyde => Benzoate. Benzaldehyde + NAD+ + H2O <=> Benzoate + NADH + H+ (R01419, EC 1.2.1.28). Catalysed by benzaldehyde dehydrogenase (NAD): WS86_14755.
4-Methylcatechol => 3-Methyl-cis,cis-hexadienedioate. 4-Methylcatechol + Oxygen <=> 3-Methyl-cis,cis-hexadienedioate (R05299, EC 1.13.11.1). Catalysed by catechol 1,2-dioxygenase: WS86_28610.
3-Methyl-cis,cis-hexadienedioate <=> 3-Methylmuconolactone (R09229, EC 5.5.1.1). Catalysed by muconate cycloisomerase: WS86_28605.
Toluate => cis-1,2-Dihydroxy-4-methylcyclohexa-3,5-diene-1-carboxylate. Toluate + Oxygen + NADPH + H+ <=> cis-1,2-Dihydroxy-4-methylcyclohexa-3,5-diene-1-carboxylate + NADP+ (R05291, EC 1.14.12.-). Catalysed by benzoate/toluate 1,2-dioxygenase subunit alpha: WS86_28710; benzoate/toluate 1,2-dioxygenase subunit beta: WS86_28715; benzoate/toluate 1,2-dioxygenase reductase component: WS86_28720.
cis-1,2-Dihydroxy-4-methylcyclohexa-3,5-diene-1-carboxylate => 4-Methylcatechol. cis-1,2-Dihydroxy-4-methylcyclohexa-3,5-diene-1-carboxylate + NADP+ <=> 4-Methylcatechol + CO2 + NADPH + H+ (R05293, EC 1.3.1.67). Catalysed by dihydroxycyclohexadiene carboxylate dehydrogenase: benD.
3,4-Dihydroxybenzoate => 3-Carboxy-cis,cis-muconate. 3,4-Dihydroxybenzoate + Oxygen <=> 3-Carboxy-cis,cis-muconate (R01631, EC 1.13.11.3). Catalysed by protocatechuate 3,4-dioxygenase, alpha subunit: WS86_25680; protocatechuate 3,4-dioxygenase, beta subunit: WS86_25675.
3-Carboxy-cis,cis-muconate => 2-Carboxy-2,5-dihydro-5-oxofuran-2-acetate. 2-Carboxy-2,5-dihydro-5-oxofuran-2-acetate <=> 3-Carboxy-cis,cis-muconate (R03307, EC 5.5.1.2). Catalysed by 3-carboxy-cis,cis-muconate cycloisomerase: WS86_30680.
2-Carboxy-2,5-dihydro-5-oxofuran-2-acetate => 2-Oxo-2,3-dihydrofuran-5-acetate. 2-Carboxy-2,5-dihydro-5-oxofuran-2-acetate <=> 2-Oxo-2,3-dihydrofuran-5-acetate + CO2 (R03470, EC 4.1.1.44). Catalysed by 4-carboxymuconolactone decarboxylase: WS86_08620, WS86_18685, WS86_23430, WS86_30670.
4-Hydroxybenzoate => 3,4-Dihydroxybenzoate. 4-Hydroxybenzoate + Oxygen + NADPH + H+ <=> 3,4-Dihydroxybenzoate + NADP+ + H2O (R01298, EC 1.14.13.2). Catalysed by p-hydroxybenzoate 3-monooxygenase: WS86_30695.
Benzoate => (1R,6S)-1,6-Dihydroxycyclohexa-2,4-diene-1-carboxylate. Benzoate + NADPH + H+ + Oxygen <=> (1R,6S)-1,6-Dihydroxycyclohexa-2,4-diene-1-carboxylate + NADP+ (R05622, EC 1.14.12.10). Catalysed by benzoate/toluate 1,2-dioxygenase subunit alpha: WS86_28710; benzoate/toluate 1,2-dioxygenase subunit beta: WS86_28715; benzoate/toluate 1,2-dioxygenase reductase component: WS86_28720.
3-Hydroxybenzaldehyde => 3-Hydroxybenzoate. 3-Hydroxybenzaldehyde + NAD+ + H2O <=> 3-Hydroxybenzoate + NADH + H+ (R07667, EC 1.2.1.28). Catalysed by benzaldehyde dehydrogenase (NAD): WS86_14755.
Phenol => 4-Hydroxybenzoate. 4-Hydroxybenzoate <=> Phenol + CO2 (R01238, EC 4.1.1.61). Catalysed by flavin prenyltransferase: WS86_02805.
epsilon-Caprolactone => 6-Hydroxyhexanoic acid. epsilon-Caprolactone + H2O <=> 6-Hydroxyhexanoic acid (R03751, EC 3.1.1.17, 3.1.1.83). Catalysed by gluconolactonase: WS86_30740; epsilon-lactone hydrolase: WS86_15880, WS86_24625.
(4R,7R)-4-Isopropenyl-7-methyl-2-oxo-oxepanone => (3R)-6-Hydroxy-3-isopropenyl-heptanoate. (4R,7R)-4-Isopropenyl-7-methyl-2-oxo-oxepanone + H2O <=> (3R)-6-Hydroxy-3-isopropenyl-heptanoate (R06390, EC 3.1.1.83). Catalysed by epsilon-lactone hydrolase: WS86_15880, WS86_24625.
3-(3-Hydroxyphenyl)propanoic acid => 3-(2,3-Dihydroxyphenyl)propanoate. 3-(3-Hydroxyphenyl)propanoic acid + Oxygen + NADH + H+ <=> 3-(2,3-Dihydroxyphenyl)propanoate + H2O + NAD+ (R06786, EC 1.14.13.127). Catalysed by 3-(3-hydroxy-phenyl)propionate hydroxylase: WS86_04545, WS86_15345.
Phenylpropanoate => cis-3-(Carboxy-ethyl)-3,5-cyclo-hexadiene-1,2-diol. Phenylpropanoate + Oxygen + NADH + H+ <=> cis-3-(Carboxy-ethyl)-3,5-cyclo-hexadiene-1,2-diol + NAD+ (R06782, EC 1.14.12.19). Catalysed by 3-phenylpropionate/trans-cinnamate dioxygenase ferredoxin reductase component: WS86_23285; 3-phenylpropionate/trans-cinnamate dioxygenase ferredoxin component: WS86_23225.
1-Hydroxymethylnaphthalene => 1-Naphthaldehyde. 1-Hydroxymethylnaphthalene + NAD+ <=> 1-Naphthaldehyde + NADH + H+ (R06917, EC 1.1.1.1). Catalysed by S-(hydroxymethyl)glutathione dehydrogenase / alcohol dehydrogenase: WS86_14875; alcohol dehydrogenase, propanol-preferring: WS86_28770, WS86_28910.
(2-Naphthyl)methanol => 2-Naphthaldehyde. (2-Naphthyl)methanol + NAD+ <=> 2-Naphthaldehyde + NADH + H+ (R06927, EC 1.1.1.1). Catalysed by S-(hydroxymethyl)glutathione dehydrogenase / alcohol dehydrogenase: WS86_14875; alcohol dehydrogenase, propanol-preferring: WS86_28770, WS86_28910.
2-Fluorobenzoate => 6-Fluorocyclohexadiene-cis,cis-1,2-diol-1-carboxylate. 2-Fluorobenzoate + NADH + H+ + Oxygen <=> 6-Fluorocyclohexadiene-cis,cis-1,2-diol-1-carboxylate + NAD+ (R08101, EC 1.14.12.10). Catalysed by benzoate/toluate 1,2-dioxygenase subunit alpha: WS86_28710; benzoate/toluate 1,2-dioxygenase subunit beta: WS86_28715; benzoate/toluate 1,2-dioxygenase reductase component: WS86_28720.
3-Fluorobenzoate => 5-Fluorocyclohexadiene-cis,cis-1,2-diol-1-carboxylate. 3-Fluorobenzoate + NADH + H+ + Oxygen <=> 5-Fluorocyclohexadiene-cis,cis-1,2-diol-1-carboxylate + NAD+ (R08109, EC 1.14.12.10). Catalysed by benzoate/toluate 1,2-dioxygenase subunit alpha: WS86_28710; benzoate/toluate 1,2-dioxygenase subunit beta: WS86_28715; benzoate/toluate 1,2-dioxygenase reductase component: WS86_28720.
5-Fluorocyclohexadiene-cis,cis-1,2-diol-1-carboxylate => 4-Fluorocatechol. 5-Fluorocyclohexadiene-cis,cis-1,2-diol-1-carboxylate + NAD+ <=> 4-Fluorocatechol + NADH + CO2 + H+ (R08112, EC 1.3.1.25). Catalysed by dihydroxycyclohexadiene carboxylate dehydrogenase: benD.
4-Fluorobenzoate => 4-Fluorocyclohexadiene-cis,cis-1,2-diol-1-carboxylate. 4-Fluorobenzoate + NADH + H+ + Oxygen <=> 4-Fluorocyclohexadiene-cis,cis-1,2-diol-1-carboxylate + NAD+ (R08110, EC 1.14.12.10). Catalysed by benzoate/toluate 1,2-dioxygenase subunit alpha: WS86_28710; benzoate/toluate 1,2-dioxygenase subunit beta: WS86_28715; benzoate/toluate 1,2-dioxygenase reductase component: WS86_28720.
4-Fluorocyclohexadiene-cis,cis-1,2-diol-1-carboxylate => 4-Fluorocatechol. 4-Fluorocyclohexadiene-cis,cis-1,2-diol-1-carboxylate + NAD+ <=> 4-Fluorocatechol + NADH + CO2 + H+ (R08113, EC 1.3.1.25). Catalysed by dihydroxycyclohexadiene carboxylate dehydrogenase: benD.

This pathway is Degradation of aromatic compounds - Burkholderia savannae.
KEGG pathway bsav01220
Class: Pathway map

Modules complete in this genome:
Homoprotocatechuate degradation, homoprotocatechuate => 2-oxohept-3-enedioate (M00533)
Benzoate degradation, benzoate => catechol / methylbenzoate => methylcatechol (M00551)
Catechol ortho-cleavage, catechol => 3-oxoadipate (M00568)
